C5-Branched dibasic acid metabolism - Salmonella enterica subsp. enterica serovar Typhi CT18
KEGG pathway sty00660
Organism: Salmonella enterica subsp. enterica serovar Typhi CT18 (Prokaryotes > Bacteria > Enterobacteria > Salmonella)
Projected from a reference pathway through KEGG orthologs, so not all of it need apply to this organism.
Class: Metabolism > Carbohydrate metabolism

Isoleucine biosynthesis, pyruvate => 2-oxobutanoate (module M00535, partly present)
1) Pyruvate => (R)-2-Methylmalate. Reaction R07399. No gene is listed for this step.
2) (R)-2-Methylmalate <=> 2-Methylmaleate. (R)-2-Methylmalate <=> 2-Methylmaleate + H2O (R03896, EC 4.2.1.35). Catalysed by 3-isopropylmalate/(R)-2-methylmalate dehydratase large subunit: leuC (STY0130); 3-isopropylmalate/(R)-2-methylmalate dehydratase small subunit: leuD (STY0129).
3) 2-Methylmaleate <=> D-erythro-3-Methylmalate. 2-Methylmaleate + H2O <=> D-erythro-3-Methylmalate (R03898, EC 4.2.1.35). Catalysed by 3-isopropylmalate/(R)-2-methylmalate dehydratase large subunit: leuC; 3-isopropylmalate/(R)-2-methylmalate dehydratase small subunit: leuD.
4) D-erythro-3-Methylmalate <=> 2-Oxobutanoate. 2-Oxobutanoate + CO2 + NADH + H+ <=> D-erythro-3-Methylmalate + NAD+ (R00994, EC 1.1.1.85). Catalysed by 3-isopropylmalate dehydrogenase: leuB (STY0131).

Further reactions
- Pyruvate => (S)-2-Acetolactate. (S)-2-Acetolactate + CO2 <=> 2 Pyruvate (R00226, EC 2.2.1.6). Catalysed by acetolactate synthase I/II/III large subunit: ilvI (STY0135), ilvG (STY3656), ilvB (STY3986); acetolactate synthase I/III small subunit: ilvH (STY0136), ilvN (STY3987); acetolactate synthase II small subunit: ilvM (STY3655).
- Itaconate <=> Itaconyl-CoA. ATP + Itaconate + CoA <=> ADP + Orthophosphate + Itaconyl-CoA (R02404, EC 6.2.1.5). Catalysed by succinyl-CoA synthetase alpha subunit: sucD (STY0782); succinyl-CoA synthetase beta subunit: sucC (STY0781).

Compounds on the reference map, across all species
Pyruvate; Acetyl-CoA; L-Glutamate; 2-Oxoglutarate; Acetate; Glyoxylate; Propanoyl-CoA; 2-Oxobutanoate; cis-Aconitate; Itaconate; Itaconyl-CoA; 4-Methylene-L-glutamate; (R)-Acetoin; (3S)-Citramalyl-CoA; 4-Methylene-L-glutamine; Mesaconate; 2-Methylmaleate; trans-Aconitate; (R)-2-Methylmalate; (S)-2-Methylmalate; 2-Hydroxyglutarate; Propanoyl phosphate; L-threo-3-Methylaspartate; (S)-2-Acetolactate; L-erythro-3-Methylmalyl-CoA; 2-Methylfumaryl-CoA; L-threo-3-Methylmalate; Methyloxaloacetate; D-threo-3-Methylmalate; D-erythro-3-Methylmalate; Parapyruvate; 4-Hydroxy-4-methylglutamate; 4-Methylene-2-oxoglutarate; 4-Methyl-L-glutamate; 2-Hydroxyparaconate

Related pathways
- Glycolysis / Gluconeogenesis; Citrate cycle (TCA cycle); Alanine, aspartate and glutamate metabolism; Valine, leucine and isoleucine biosynthesis; Pyruvate metabolism; Propanoate metabolism; Nicotinate and nicotinamide metabolism
